Model Exported from COBRA Toolbox (hongzhonglu/yeast_GEM_multi_omics_analysis): Transport [erm, n]
Organism: Saccharomyces cerevisiae S288C
8 reactions.

1. 1-phosphatidyl-1D-myo-inositol (1-16:0, 2-16:1) transport, ER membrane-nucleus (r_3929)
   1-phosphatidyl-1D-myo-inositol (1-16:0, 2-16:1) (s_3118) ⇌ 1-phosphatidyl-1D-myo-inositol (1-16:0, 2-16:1) (s_3376)  (cytoplasm)

2. 1-phosphatidyl-1D-myo-inositol (1-16:1, 2-16:1) transport, ER membrane-nucleus (r_3930)
   1-phosphatidyl-1D-myo-inositol (1-16:1, 2-16:1) (s_3119) ⇌ 1-phosphatidyl-1D-myo-inositol (1-16:1, 2-16:1) (s_3378)  (cytoplasm)

3. 1-phosphatidyl-1D-myo-inositol (1-18:0, 2-16:1) transport, ER membrane-nucleus (r_3931)
   1-phosphatidyl-1D-myo-inositol (1-18:0, 2-16:1) (s_3120) ⇌ 1-phosphatidyl-1D-myo-inositol (1-18:0, 2-16:1) (s_3380)  (cytoplasm)

4. 1-phosphatidyl-1D-myo-inositol (1-18:1, 2-16:1) transport, ER membrane-nucleus (r_3932)
   1-phosphatidyl-1D-myo-inositol (1-18:1, 2-16:1) (s_3121) ⇌ 1-phosphatidyl-1D-myo-inositol (1-18:1, 2-16:1) (s_3382)  (cytoplasm)

5. 1-phosphatidyl-1D-myo-inositol (1-16:0, 2-18:1) transport, ER membrane-nucleus (r_3933)
   1-phosphatidyl-1D-myo-inositol (1-16:0, 2-18:1) (s_3122) ⇌ 1-phosphatidyl-1D-myo-inositol (1-16:0, 2-18:1) (s_3384)  (cytoplasm)

6. 1-phosphatidyl-1D-myo-inositol (1-16:1, 2-18:1) transport, ER membrane-nucleus (r_3934)
   1-phosphatidyl-1D-myo-inositol (1-16:1, 2-18:1) (s_3123) ⇌ 1-phosphatidyl-1D-myo-inositol (1-16:1, 2-18:1) (s_3386)  (cytoplasm)

7. 1-phosphatidyl-1D-myo-inositol (1-18:0, 2-18:1) transport, ER membrane-nucleus (r_3935)
   1-phosphatidyl-1D-myo-inositol (1-18:0, 2-18:1) (s_3124) ⇌ 1-phosphatidyl-1D-myo-inositol (1-18:0, 2-18:1) (s_3388)  (cytoplasm)

8. 1-phosphatidyl-1D-myo-inositol (1-18:1, 2-18:1) transport, ER membrane-nucleus (r_3936)
   1-phosphatidyl-1D-myo-inositol (1-18:1, 2-18:1) (s_3125) ⇌ 1-phosphatidyl-1D-myo-inositol (1-18:1, 2-18:1) (s_3390)  (cytoplasm)